A KEGG organism pathway
Organism: Acinetobacter baumannii AB307-0294 (Prokaryotes > Bacteria > other Gammaproteobacteria > Acinetobacter) (part 5 of 8)
Genes are placed on KEGG's reference pathway by orthology. The organism may not use every step.

Reaction sequence 67
5) 2-Amino-3-oxo-4-phosphonooxybutyrate <=> 3-Amino-2-oxopropyl phosphate. 2-Amino-3-oxo-4-phosphonooxybutyrate <=> 3-Amino-2-oxopropyl phosphate + CO2 (R07406, EC 1.1.1.262). Catalysed by 4-hydroxythreonine-4-phosphate dehydrogenase: pdxA1.
6) 3-Amino-2-oxopropyl phosphate <=> Pyridoxine phosphate. 3-Amino-2-oxopropyl phosphate + 1-Deoxy-D-xylulose 5-phosphate <=> Pyridoxine phosphate + Orthophosphate + 2 H2O (R05838, EC 2.6.99.2). Catalysed by pyridoxine 5-phosphate synthase: pdxJ (ABBFA_00921).
7) Pyridoxine phosphate <=> Pyridoxal phosphate. Pyridoxine phosphate + Oxygen <=> Hydrogen peroxide + Pyridoxal phosphate (R00278, EC 1.4.3.5). Catalysed by pyridoxamine 5'-phosphate oxidase: pdxH (ABBFA_00160).

Reaction sequence 68 (genes listed for only part of it)
1) Sulfur-carrier protein <=> Adenylyl-[sulfur-carrier protein]. Reaction R07459. No gene is listed for this step.
2) Adenylyl-[sulfur-carrier protein] <=> Thiocarboxy-[sulfur-carrier protein]. Reaction R07461. No gene is listed for this step.
3) New starting compound: Glycine <=> Iminoglycine. Glycine + Oxygen <=> Iminoglycine + Hydrogen peroxide (R07463, EC 1.4.3.19). Catalysed by glycine oxidase: thiO (ABBFA_02687).
4) 1-Deoxy-D-xylulose 5-phosphate + Iminoglycine + Thiocarboxy-[sulfur-carrier protein] <=> 2-[(2R,5Z)-2-Carboxy-4-methylthiazol-5(2H)-ylidene]ethyl phosphate. 1-Deoxy-D-xylulose 5-phosphate + Iminoglycine + Thiocarboxy-[sulfur-carrier protein] <=> 2-[(2R,5Z)-2-Carboxy-4-methylthiazol-5(2H)-ylidene]ethyl phosphate + Sulfur-carrier protein + 2 H2O (R10247, EC 2.8.1.10). Catalysed by thiazole synthase: thiG (ABBFA_01158).
5) 2-[(2R,5Z)-2-Carboxy-4-methylthiazol-5(2H)-ylidene]ethyl phosphate <=> 2-(2-Carboxy-4-methylthiazol-5-yl)ethyl phosphate. Reaction R09977. No gene is listed for this step.
6) New starting compound: Aminoimidazole ribotide <=> 4-Amino-2-methyl-5-(phosphooxymethyl)pyrimidine. Aminoimidazole ribotide + S-Adenosyl-L-methionine <=> 4-Amino-2-methyl-5-(phosphooxymethyl)pyrimidine + 5'-Deoxyadenosine + L-Methionine + Formate + CO (R03472, EC 4.1.99.17). Catalysed by phosphomethylpyrimidine synthase: thiC (ABBFA_03254).
7) 4-Amino-2-methyl-5-(phosphooxymethyl)pyrimidine <=> 4-Amino-5-hydroxymethyl-2-methylpyrimidine diphosphate. Reaction R04509 (thiD), as in step 3 of reaction sequence 40.
8) 4-Amino-5-hydroxymethyl-2-methylpyrimidine diphosphate + 2-(2-Carboxy-4-methylthiazol-5-yl)ethyl phosphate <=> Thiamin monophosphate. 4-Amino-5-hydroxymethyl-2-methylpyrimidine diphosphate + 2-(2-Carboxy-4-methylthiazol-5-yl)ethyl phosphate <=> Thiamin monophosphate + Diphosphate + CO2 (R10712, EC 2.5.1.3). Catalysed by thiamine-phosphate pyrophosphorylase: thiE.
9) Thiamin monophosphate <=> Thiamin diphosphate. ATP + Thiamin monophosphate <=> ADP + Thiamin diphosphate (R00617, EC 2.7.4.16). Catalysed by thiamine-monophosphate kinase: thiL (ABBFA_00088).

Reaction sequence 69 (genes listed for only part of it)
1) L-Tyrosine <=> 3-(4-Hydroxyphenyl)pyruvate. L-Tyrosine + 2-Oxoglutarate <=> 3-(4-Hydroxyphenyl)pyruvate + L-Glutamate (R00734, EC 2.6.1.1, 2.6.1.57, 2.6.1.9). Catalysed by aspartate aminotransferase: ABBFA_00928; histidinol-phosphate aminotransferase: hisC; aromatic-amino-acid transaminase: tyrB.
2) 3-(4-Hydroxyphenyl)pyruvate <=> Homogentisate. 3-(4-Hydroxyphenyl)pyruvate + Oxygen <=> Homogentisate + CO2 (R02521, EC 1.13.11.27). Catalysed by 4-hydroxyphenylpyruvate dioxygenase: hpd (ABBFA_00062).
3) Homogentisate <=> 4-Maleylacetoacetate. Reaction R02519. No gene is listed for this step.
4) 4-Maleylacetoacetate <=> 4-Fumarylacetoacetate (R03181, EC 5.2.1.2). Catalysed by maleylacetoacetate isomerase: nagL (ABBFA_00065).
5) 4-Fumarylacetoacetate <=> Acetoacetate + Fumarate. Acetoacetate + Fumarate <=> 4-Fumarylacetoacetate + H2O (R01364, EC 3.7.1.2). Catalysed by fumarylacetoacetase: ABBFA_00066.

Reaction sequence 70 (genes listed for only part of it)
1) L-Valine <=> 3-Methyl-2-oxobutanoic acid. Reaction R01214 (ilvE), as in step 5 of reaction sequence 6.
2) 3-Methyl-2-oxobutanoic acid <=> 2-Dehydropantoate. 5,10-Methylenetetrahydrofolate + 3-Methyl-2-oxobutanoic acid + H2O <=> Tetrahydrofolate + 2-Dehydropantoate (R01226, EC 2.1.2.11). Catalysed by 3-methyl-2-oxobutanoate hydroxymethyltransferase: panB (ABBFA_02950).
3) 2-Dehydropantoate <=> (R)-Pantoate. Reaction R02472. No gene is listed for this step.
4) New starting compound: L-Aspartate <=> beta-Alanine. L-Aspartate <=> beta-Alanine + CO2 (R00489, EC 4.1.1.11). Catalysed by aspartate 1-decarboxylase: panD (ABBFA_02762).
5) (R)-Pantoate + beta-Alanine <=> Pantothenate. ATP + (R)-Pantoate + beta-Alanine <=> AMP + Diphosphate + Pantothenate (R02473, EC 6.3.2.1). Catalysed by pantoate--beta-alanine ligase: panC (ABBFA_02949).

Reaction sequence 71 (genes listed for only part of it)
1) L-Glutamate <=> 4-Aminobutanoate. Reaction R00261. No gene is listed for this step.
2) 4-Aminobutanoate <=> Succinate semialdehyde. 4-Aminobutanoate + 2-Oxoglutarate <=> Succinate semialdehyde + L-Glutamate (R01648, EC 2.6.1.19). Catalysed by 4-aminobutyrate aminotransferase: puuE (ABBFA_00199).
3) Succinate semialdehyde <=> Succinate. Succinate semialdehyde + NAD+ + H2O <=> Succinate + NADH + H+ (R00713, EC 1.2.1.16). Catalysed by succinate-semialdehyde dehydrogenase / glutarate-semialdehyde dehydrogenase: gabD_1 (ABBFA_00200), davD (ABBFA_02128), gabD_2 (ABBFA_02736). Alternatively: Succinate semialdehyde + NADP+ + H2O <=> Succinate + NADPH + H+ (R00714, EC 1.2.1.16, 1.2.1.79). Catalysed by succinate-semialdehyde dehydrogenase / glutarate-semialdehyde dehydrogenase: gabD_1, davD, gabD_2.

Reaction sequence 72 (genes listed for only part of it)
1) L-Methionine <=> S-Adenosyl-L-methionine. Orthophosphate + Diphosphate + S-Adenosyl-L-methionine <=> ATP + L-Methionine + H2O (R00177, EC 2.5.1.6). Catalysed by S-adenosylmethionine synthetase: metK (ABBFA_01934).
2) S-Adenosyl-L-methionine <=> S-Adenosyl-L-homocysteine. S-Adenosyl-L-methionine + DNA cytosine <=> S-Adenosyl-L-homocysteine + 5-Methylcytosine in DNA (R04858, EC 2.1.1.37). Catalysed by DNA (cytosine-5)-methyltransferase 1: ydiO (ABBFA_00082).
3) S-Adenosyl-L-homocysteine <=> L-Homocysteine. S-Adenosyl-L-homocysteine + H2O <=> Adenosine + L-Homocysteine (R00192, EC 3.13.2.1). Catalysed by adenosylhomocysteinase: ahcY (ABBFA_01091).
4) L-Serine + L-Homocysteine <=> L-Cystathionine. Reaction R01290. No gene is listed for this step.

Reaction sequence 73 (genes listed for only part of it)
1) Tetrahydrofolate <=> 5,10-Methylenetetrahydrofolate. 5,10-Methylenetetrahydrofolate + Glycine + H2O <=> Tetrahydrofolate + L-Serine (R00945, EC 2.1.2.1). Catalysed by glycine hydroxymethyltransferase: glyA2 (ABBFA_01120).
2) 5,10-Methylenetetrahydrofolate <=> 5,10-Methenyltetrahydrofolate. 5,10-Methylenetetrahydrofolate + NADP+ <=> 5,10-Methenyltetrahydrofolate + NADPH (R01220, EC 1.5.1.5). Catalysed by methylenetetrahydrofolate dehydrogenase (NADP+) / methenyltetrahydrofolate cyclohydrolase: folD (ABBFA_00793).
3) 5,10-Methenyltetrahydrofolate <=> 10-Formyltetrahydrofolate. 5,10-Methenyltetrahydrofolate + H2O <=> 10-Formyltetrahydrofolate + H+ (R01655, EC 3.5.4.9). Catalysed by methylenetetrahydrofolate dehydrogenase (NADP+) / methenyltetrahydrofolate cyclohydrolase: folD.
4) 10-Formyltetrahydrofolate <=> Tetrahydrofolate. Reaction R00943. No gene is listed for this step.

Reaction sequence 74 (genes listed for only part of it)
1) beta-D-Glucose 6-phosphate <=> D-Glucono-1,5-lactone 6-phosphate. Reaction R02736. No gene is listed for this step.
2) D-Glucono-1,5-lactone 6-phosphate <=> 6-Phospho-D-gluconate. Reaction R02035 (pgl), as in step 2 of reaction sequence 60.
3) 6-Phospho-D-gluconate <=> 2-Dehydro-3-deoxy-6-phospho-D-gluconate. 6-Phospho-D-gluconate <=> 2-Dehydro-3-deoxy-6-phospho-D-gluconate + H2O (R02036, EC 4.2.1.12). Catalysed by phosphogluconate dehydratase: edd (ABBFA_03024).
4) 2-Dehydro-3-deoxy-6-phospho-D-gluconate <=> D-Glyceraldehyde 3-phosphate + Pyruvate (R05605, EC 4.1.2.14). Catalysed by 2-dehydro-3-deoxyphosphogluconate aldolase / (4S)-4-hydroxy-2-oxoglutarate aldolase: eda (ABBFA_03023).

Reaction sequence 75 (genes listed for only part of it)
1) Sulfate <=> Adenylyl sulfate. ATP + Sulfate <=> Diphosphate + Adenylyl sulfate (R00529, EC 2.7.7.4). Catalysed by sulfate adenylyltransferase subunit 1: cysN (ABBFA_02585); sulfate adenylyltransferase subunit 2: cysD (ABBFA_02586).
2) Adenylyl sulfate <=> 3'-Phosphoadenylyl sulfate. Reaction R00509. No gene is listed for this step.
3) 3'-Phosphoadenylyl sulfate <=> Sulfite. Thioredoxin + 3'-Phosphoadenylyl sulfate <=> Thioredoxin disulfide + Sulfite + Adenosine 3',5'-bisphosphate (R02021, EC 1.8.4.8). Catalysed by phosphoadenosine phosphosulfate reductase: cysH (ABBFA_00692).
4) Sulfite <=> Hydrogen sulfide. Hydrogen sulfide + 3 NADP+ + 3 H2O <=> Sulfite + 3 NADPH + 3 H+ (R00858, EC 1.8.1.2). Catalysed by sulfite reductase (NADPH) flavoprotein alpha-component: cysJ (ABBFA_00668); sulfite reductase (NADPH) hemoprotein beta-component: sir (ABBFA_00616).

Reaction sequence 76 (genes listed for only part of it)
1) Pyruvate <=> (R)-2-Methylmalate. Reaction R07399. No gene is listed for this step.
2) (R)-2-Methylmalate <=> 2-Methylmaleate. (R)-2-Methylmalate <=> 2-Methylmaleate + H2O (R03896, EC 4.2.1.35). Catalysed by 3-isopropylmalate/(R)-2-methylmalate dehydratase large subunit: leuC; 3-isopropylmalate/(R)-2-methylmalate dehydratase small subunit: leuD.
3) 2-Methylmaleate <=> D-erythro-3-Methylmalate. 2-Methylmaleate + H2O <=> D-erythro-3-Methylmalate (R03898, EC 4.2.1.35). Catalysed by 3-isopropylmalate/(R)-2-methylmalate dehydratase large subunit: leuC; 3-isopropylmalate/(R)-2-methylmalate dehydratase small subunit: leuD.
4) D-erythro-3-Methylmalate <=> 2-Oxobutanoate. 2-Oxobutanoate + CO2 + NADH + H+ <=> D-erythro-3-Methylmalate + NAD+ (R00994, EC 1.1.1.85). Catalysed by 3-isopropylmalate dehydrogenase: leuB.

Reaction sequence 77
1) Nitrate <=> Nitrite. Nitrite + Acceptor + H2O <=> Nitrate + Reduced acceptor (R00798, EC 1.7.99.-). Catalysed by assimilatory nitrate reductase catalytic subunit: nasA (ABBFA_01423).
2) Nitrite <=> Ammonia. Ammonia + 3 NAD+ + 2 H2O <=> Nitrite + 3 NADH + 3 H+ (R00787, EC 1.7.1.15, 1.7.1.4). Catalysed by nitrite reductase (NADH) large subunit: nasD_1 (ABBFA_01421); nitrite reductase [NAD(P)H] large subunit: nasD_2 (ABBFA_01422). Alternatively: Ammonia + 3 NADP+ + 2 H2O <=> Nitrite + 3 NADPH + 3 H+ (R00789, EC 1.7.1.4). Catalysed by nitrite reductase [NAD(P)H] large subunit: nasD_2.

Reaction sequence 78 (genes listed for only part of it)
1) Acetyl-CoA <=> Malonyl-CoA. ATP + Acetyl-CoA + HCO3- <=> ADP + Orthophosphate + Malonyl-CoA (R00742, EC 6.4.1.2). Catalysed by acetyl-CoA carboxylase, biotin carboxylase subunit: accC_1 (ABBFA_01414); acetyl-CoA carboxylase carboxyl transferase subunit alpha: accA (ABBFA_02928); acetyl-CoA carboxylase carboxyl transferase subunit beta: accD (ABBFA_00596); acetyl-CoA carboxylase biotin carboxyl carrier protein: accB (ABBFA_01415); acetyl-CoA/propionyl-CoA/long-chain acyl-CoA carboxylase, biotin carboxylase, biotin carboxyl carrier protein: accC_2 (ABBFA_02231).
2) Malonyl-CoA <=> Malonyl-[acyl-carrier protein]. Malonyl-CoA + Acyl-carrier protein <=> CoA + Malonyl-[acyl-carrier protein] (R01626, EC 2.3.1.39). Catalysed by [acyl-carrier-protein] S-malonyltransferase: fabD_2 (ABBFA_02771).
3) From the substrate of step 1: Acetyl-CoA <=> Acetyl-[acyl-carrier protein]. Reaction R01624. No gene is listed for this step.
4) Acetyl-[acyl-carrier protein] + Malonyl-[acyl-carrier protein] <=> Acetoacetyl-[acp]. Reaction R04355 (fabB), as in step 1 of reaction sequence 1.

Reaction sequence 79 (genes listed for only part of it)
1) Dimethylallyl diphosphate + Isopentenyl diphosphate <=> Geranyl diphosphate. Dimethylallyl diphosphate + Isopentenyl diphosphate <=> Diphosphate + Geranyl diphosphate (R01658, EC 2.5.1.1). Catalysed by farnesyl diphosphate synthase: ispA (ABBFA_00707).
2) Geranyl diphosphate + Isopentenyl diphosphate <=> trans,trans-Farnesyl diphosphate. Geranyl diphosphate + Isopentenyl diphosphate <=> Diphosphate + trans,trans-Farnesyl diphosphate (R02003, EC 2.5.1.10). Catalysed by farnesyl diphosphate synthase: ispA.
3) trans,trans-Farnesyl diphosphate + Isopentenyl diphosphate <=> Geranylgeranyl diphosphate. Reaction R02061. No gene is listed for this step.

Reaction sequence 80 (genes listed for only part of it)
1) Putrescine <=> gamma-L-Glutamylputrescine. ATP + L-Glutamate + Putrescine <=> ADP + Orthophosphate + gamma-L-Glutamylputrescine (R07414, EC 6.3.1.11). Catalysed by gamma-glutamylputrescine synthase: puuA (ABBFA_01311).
2) gamma-L-Glutamylputrescine <=> gamma-Glutamyl-gamma-aminobutyraldehyde. gamma-L-Glutamylputrescine + H2O + Oxygen <=> gamma-Glutamyl-gamma-aminobutyraldehyde + Ammonia + Hydrogen peroxide (R07415, EC 1.4.3.-). Catalysed by gamma-glutamylputrescine oxidase: puuB_2 (ABBFA_02430).
3) gamma-Glutamyl-gamma-aminobutyraldehyde <=> 4-(L-gamma-Glutamylamino)butanoate. Reaction R07417 or R07418. No gene is listed for this step.
4) 4-(L-gamma-Glutamylamino)butanoate <=> 4-Aminobutanoate. Reaction R07419. No gene is listed for this step.

Reaction sequence 81 (genes listed for only part of it)
1) Triacylglycerol <=> 1,2-Diacyl-sn-glycerol. Triacylglycerol + H2O <=> 1,2-Diacyl-sn-glycerol + Fatty acid (R02250, EC 3.1.1.3). Catalysed by triacylglycerol lipase: lip (ABBFA_00353).
2) 1,2-Diacyl-sn-glycerol <=> 1-Acylglycerol. 1,2-Diacyl-sn-glycerol + H2O <=> 1-Acylglycerol + Fatty acid (R02687, EC 3.1.1.3). Catalysed by triacylglycerol lipase: lip.
3) 1-Acylglycerol <=> Glycerol. Reaction R01351. No gene is listed for this step.

Reaction sequence 82 (genes listed for only part of it)
1) alpha-D-Glucose <=> alpha-D-Glucose 6-phosphate. Reaction R01786 or R02189. No gene is listed for this step.
2) alpha-D-Glucose 6-phosphate <=> D-Glucose 1-phosphate. D-Glucose 1-phosphate <=> alpha-D-Glucose 6-phosphate (R00959, EC 5.4.2.2). Catalysed by phosphomannomutase / phosphoglucomutase: algC_1 (ABBFA_02705).
3) D-Glucose 1-phosphate <=> UDP-glucose. UTP + D-Glucose 1-phosphate <=> Diphosphate + UDP-glucose (R00289, EC 2.7.7.9). Catalysed by UTP--glucose-1-phosphate uridylyltransferase: galU (ABBFA_03417).

Reaction sequence 83 (genes listed for only part of it)
1) D-Galactose <=> alpha-D-Galactose (R10619, EC 5.1.3.3). Catalysed by aldose 1-epimerase: mro (ABBFA_02622).
2) alpha-D-Galactose <=> alpha-D-Galactose 1-phosphate. Reaction R01092. No gene is listed for this step.
3) alpha-D-Galactose 1-phosphate + UDP-glucose <=> UDP-alpha-D-galactose + D-Glucose 1-phosphate. Reaction R00955. No gene is listed for this step.
4) UDP-alpha-D-galactose <=> UDP-glucose. UDP-glucose <=> UDP-alpha-D-galactose (R00291, EC 5.1.3.2). Catalysed by UDP-glucose 4-epimerase: galE (ABBFA_01438).

Reaction sequence 84 (genes listed for only part of it)
1) S,S-Dimethyl-beta-propiothetin <=> 3-(Methylthio)propanoate. Reaction R10333. No gene is listed for this step.
2) 3-(Methylthio)propanoate <=> 3-(Methylthio)propanoyl-CoA. ATP + 3-(Methylthio)propanoate + CoA <=> AMP + Diphosphate + 3-(Methylthio)propanoyl-CoA (R10820, EC 6.2.1.44). Catalysed by 3-(methylthio)propionyl---CoA ligase: ABBFA_02945.
3) 3-(Methylthio)propanoyl-CoA <=> 3-(Methylthio)acryloyl-CoA. 3-(Methylthio)propanoyl-CoA + Acceptor <=> 3-(Methylthio)acryloyl-CoA + Reduced acceptor (R11130, EC 1.3.99.41). Catalysed by 3-(methylsulfanyl)propanoyl-CoA dehydrogenase: mmgC_1 (ABBFA_00401), mmgC_5 (ABBFA_00578), mmgC_6 (ABBFA_00579).
4) 3-(Methylthio)acryloyl-CoA <=> Methanethiol + Acetaldehyde. Reaction R10936. No gene is listed for this step.

Further reactions
  (25R)-3alpha,7alpha,12alpha-Trihydroxy-5beta-cholestan-26-oyl-CoA <=> (25S)-3alpha,7alpha,12alpha-Trihydroxy-5beta-cholestan-26-oyl-CoA (R08734, EC 5.1.99.4). Catalysed by alpha-methylacyl-CoA racemase: frc (ABBFA_00613).
  (25R)-3alpha,7alpha-Dihydroxy-5beta-cholestanoyl-CoA <=> (25S)-3alpha,7alpha-Dihydroxy-5beta-cholestanoyl-CoA (R08739, EC 5.1.99.4). Catalysed by alpha-methylacyl-CoA racemase: frc.
  3-Oxopropanoate <=> 3-Hydroxypropanoate. 3-Hydroxypropanoate + NADP+ <=> 3-Oxopropanoate + NADPH + H+ (R09289, EC 1.1.1.-). Catalysed by 3-hydroxy acid dehydrogenase / malonic semialdehyde reductase: ydfG (ABBFA_00923).
  3-Hydroxypropionyl-CoA <=> Propenoyl-CoA. 3-Hydroxypropionyl-CoA <=> Propenoyl-CoA + H2O (R03045, EC 4.2.1.17). Catalysed by enoyl-CoA hydratase: paaF_2, paaF_4, echA8_5; 3-hydroxyacyl-CoA dehydrogenase / enoyl-CoA hydratase / 3-hydroxybutyryl-CoA epimerase: fadJ; 3-hydroxyacyl-CoA dehydrogenase / enoyl-CoA hydratase / 3-hydroxybutyryl-CoA epimerase / enoyl-CoA isomerase: fadB.
  Propanoyl-CoA <=> (S)-Methylmalonyl-CoA. ATP + Propanoyl-CoA + HCO3- <=> ADP + Orthophosphate + (S)-Methylmalonyl-CoA (R01859, EC 6.4.1.3). Catalysed by acetyl-CoA/propionyl-CoA/long-chain acyl-CoA carboxylase, biotin carboxylase, biotin carboxyl carrier protein: accC_2.
  3-Oxo-OPC8-CoA <=> OPC6-CoA. OPC6-CoA + Acetyl-CoA <=> CoA + 3-Oxo-OPC8-CoA (R07891, EC 2.3.1.16). Catalysed by acetyl-CoA acyltransferase: fadA_2.
  3-Oxo-OPC6-CoA <=> OPC4-CoA. OPC4-CoA + Acetyl-CoA <=> CoA + 3-Oxo-OPC6-CoA (R07895, EC 2.3.1.16). Catalysed by acetyl-CoA acyltransferase: fadA_2.
  3-Oxo-OPC4-CoA <=> (+)-7-Isojasmonic acid CoA. (+)-7-Isojasmonic acid CoA + Acetyl-CoA <=> CoA + 3-Oxo-OPC4-CoA (R07899, EC 2.3.1.16). Catalysed by acetyl-CoA acyltransferase: fadA_2.
  2-Oxoglutarate <=> L-Glutamate. L-Glutamate + NADP+ + H2O <=> 2-Oxoglutarate + Ammonia + NADPH + H+ (R00248, EC 1.4.1.13, 1.4.1.3, 1.4.1.4). Catalysed by glutamate dehydrogenase (NAD(P)+): gdhA_1 (ABBFA_00377); glutamate dehydrogenase (NADP+): gdhA_2 (ABBFA_02561); glutamate synthase (NADPH) large chain: gltB (ABBFA_00327); glutamate synthase (NADPH) small chain: gltD (ABBFA_00328).
  D-Erythrose 4-phosphate + Glycerone phosphate <=> Sedoheptulose 1,7-bisphosphate. Sedoheptulose 1,7-bisphosphate <=> Glycerone phosphate + D-Erythrose 4-phosphate (R01829, EC 4.1.2.13). Catalysed by fructose-bisphosphate aldolase, class II: fbaA.
  5'-Methylthioadenosine <=> 5-Methylthio-D-ribose. 5'-Methylthioadenosine + H2O <=> Adenine + 5-Methylthio-D-ribose (R01401, EC 3.2.2.9). Catalysed by adenosylhomocysteine nucleosidase: mtnN_1 (ABBFA_02806), mtnN_2 (ABBFA_03457).
  5'-Methylthioadenosine <=> S-Methyl-5-thio-D-ribose 1-phosphate. 5'-Methylthioadenosine + Orthophosphate <=> Adenine + S-Methyl-5-thio-D-ribose 1-phosphate (R01402, EC 2.4.2.28). Catalysed by purine-nucleoside/S-methyl-5'-thioadenosine phosphorylase / adenosine deaminase: yfiH.
  4-Methylthio-2-oxobutanoic acid <=> L-Methionine. 4-Methylthio-2-oxobutanoic acid + L-Glutamate <=> L-Methionine + 2-Oxoglutarate (R07396, EC 2.6.1.57). Catalysed by aromatic-amino-acid transaminase: tyrB.
  5-Oxopentanoate <=> Glutarate. 5-Oxopentanoate + NAD+ + H2O <=> Glutarate + NADH + H+ (R02401, EC 1.2.1.20). Catalysed by succinate-semialdehyde dehydrogenase / glutarate-semialdehyde dehydrogenase: gabD_1, davD, gabD_2.
  Glutarate <=> Glutaryl-CoA. Glutarate + Succinyl-CoA <=> Glutaryl-CoA + Succinate (R13035, EC 2.8.3.-). Catalysed by glutaryl-CoA transferase: bbsF_1 (ABBFA_02113), bbsF_2 (ABBFA_02869).
  Glutaryl-CoA <=> Crotonoyl-CoA. Glutaryl-CoA + Electron-transferring flavoprotein <=> Crotonoyl-CoA + Reduced electron-transferring flavoprotein + CO2 (R02488, EC 1.3.8.6). Catalysed by glutaryl-CoA dehydrogenase: mmgC_13 (ABBFA_02871).
  Chorismate <=> Isochorismate (R01717, EC 5.4.4.2). Catalysed by isochorismate synthase: entC (ABBFA_01055).
  L-Lysine <=> D-Lysine (R00460, EC 5.1.1.10). Catalysed by amino-acid racemase: racX (ABBFA_01246).
  Hydroxypyruvate <=> D-Glycerate. D-Glycerate + NAD+ <=> Hydroxypyruvate + NADH + H+ (R01388, EC 1.1.1.81). Catalysed by glyoxylate/hydroxypyruvate/2-ketogluconate reductase: ghrB (ABBFA_01176).
  D-Glycerate <=> 2-Phospho-D-glycerate. D-Glycerate + ATP <=> 2-Phospho-D-glycerate + ADP (R08572, EC 2.7.1.165). Catalysed by glycerate 2-kinase: garK (ABBFA_00828).
  2-Phosphoglycolate <=> Glycolate. 2-Phosphoglycolate + H2O <=> Glycolate + Orthophosphate (R01334, EC 3.1.3.18). Catalysed by phosphoglycolate phosphatase: ABBFA_00079, ABBFA_02766, ABBFA_03105, gph_1 (ABBFA_03234).
  Hydroxypyruvate <=> D-Glycerate. D-Glycerate + NADP+ <=> Hydroxypyruvate + NADPH + H+ (R01392, EC 1.1.1.79, 1.1.1.81). Catalysed by glyoxylate/hydroxypyruvate/2-ketogluconate reductase: ghrB.
  Glycine <=> Ammonia. Glycine + Tetrahydrofolate + NAD+ <=> 5,10-Methylenetetrahydrofolate + Ammonia + CO2 + NADH + H+ (R01221, EC 1.4.1.27). Catalysed by dihydrolipoyl dehydrogenase: pdhD, lpdG, ABBFA_01768; glycine cleavage system H protein: gcvH (ABBFA_01921).
  Uridine <=> alpha-D-Ribose 1-phosphate. Uridine + Orthophosphate <=> Uracil + alpha-D-Ribose 1-phosphate (R01876, EC 2.4.2.2). Catalysed by purine/pyrimidine-nucleoside phosphorylase: ABBFA_03185.
  D-Ribulose 1-phosphate <=> Glycerone phosphate. D-Ribulose 1-phosphate <=> Glycerone phosphate + Glycolaldehyde (R12696, EC 4.1.2.17). Catalysed by L-fuculose-phosphate aldolase: novR (ABBFA_03289).
  Demethylmenaquinol <=> Menaquinol. Demethylmenaquinol + S-Adenosyl-L-methionine <=> Menaquinol + S-Adenosyl-L-homocysteine (R09736, EC 2.1.1.163). Catalysed by demethylmenaquinone methyltransferase / 2-methoxy-6-polyprenyl-1,4-benzoquinol methylase: ubiE.
  UDP-glucose <=> UDP-glucuronate. UDP-glucose + H2O + 2 NAD+ <=> UDP-glucuronate + 2 NADH + 2 H+ (R00286, EC 1.1.1.22). Catalysed by UDPglucose 6-dehydrogenase: ugd (ABBFA_03416).
  trans-Cinnamate <=> cis-3-(3-Carboxyethenyl)-3,5-cyclohexadiene-1,2-diol. trans-Cinnamate + Oxygen + NADH + H+ <=> cis-3-(3-Carboxyethenyl)-3,5-cyclohexadiene-1,2-diol + NAD+ (R06783, EC 1.14.12.19). Catalysed by 3-phenylpropionate/trans-cinnamate dioxygenase ferredoxin reductase component: thcD (ABBFA_02637).
  Coproporphyrin III <=> Fe-coproporphyrin III. Fe-coproporphyrin III + 2 H+ <=> Coproporphyrin III + Fe2+ (R11329, EC 4.99.1.9). Catalysed by protoporphyrin/coproporphyrin ferrochelatase: hemH.
  L-Formylkynurenine <=> L-Kynurenine. L-Formylkynurenine + H2O <=> Formate + L-Kynurenine (R01959, EC 3.5.1.9). Catalysed by arylformamidase: ABBFA_01475.
  3-Hydroxy-L-kynurenine <=> 3-Hydroxyanthranilate. 3-Hydroxy-L-kynurenine + H2O <=> 3-Hydroxyanthranilate + L-Alanine (R02668, EC 3.7.1.3). Catalysed by kynureninase: kynU (ABBFA_01473).
  D-Mannose 6-phosphate <=> D-Mannose 1-phosphate (R01818, EC 5.4.2.8). Catalysed by phosphomannomutase: pgm (ABBFA_03414); phosphomannomutase / phosphoglucomutase: algC_1.
  L-Galactose <=> L-Galactono-1,4-lactone. L-Galactose + NAD+ <=> L-Galactono-1,4-lactone + NADH + H+ (R07675, EC 1.1.1.122). Catalysed by D-threo-aldose 1-dehydrogenase: pld1 (ABBFA_01207).
  Oxaloacetate <=> L-Aspartate. L-Aspartate + 2-Oxoglutarate <=> Oxaloacetate + L-Glutamate (R00355, EC 2.6.1.1). Catalysed by aspartate aminotransferase: ABBFA_00928.
  Pyruvate <=> L-Alanine. L-Alanine + 2-Oxoglutarate <=> Pyruvate + L-Glutamate (R00258, EC 2.6.1.2). Catalysed by alanine-synthesizing transaminase: alaA (ABBFA_01994).
  Anthraniloyl-CoA <=> 2-Methylquinolin-4-ol. Anthraniloyl-CoA + 2 Malonyl-CoA <=> 2-Methylquinolin-4-ol + 3 CO2 + 3 CoA (R12049, EC 2.3.1.-). Catalysed by acyl carrier protein: acpP (ABBFA_02769).
  Indoleglycerol phosphate <=> Indole. Indoleglycerol phosphate <=> Indole + D-Glyceraldehyde 3-phosphate (R02340, EC 4.2.1.20). Catalysed by tryptophan synthase alpha chain: trpA; tryptophan synthase beta chain: trpB_1, trpB_2.
  Acetate <=> Acetyl-CoA. ATP + Acetate + CoA <=> AMP + Diphosphate + Acetyl-CoA (R00235, EC 6.2.1.1). Catalysed by acetyl-CoA synthetase: acsA_1 (ABBFA_00171), acsA_2 (ABBFA_01300), acsA_3 (ABBFA_03383).
  5,10-Methylenetetrahydrofolate <=> 5-Methyltetrahydrofolate. 5-Methyltetrahydrofolate + NAD+ <=> 5,10-Methylenetetrahydrofolate + NADH + H+ (R07168, EC 1.5.1.54). Catalysed by methylenetetrahydrofolate reductase (NADH): metF (ABBFA_01090), ABBFA_01655.
  D-Glyceraldehyde 3-phosphate <=> 3-Phospho-D-glycerate. D-Glyceraldehyde 3-phosphate + NADP+ + H2O <=> 3-Phospho-D-glycerate + NADPH + H+ (R01058, EC 1.2.1.9). Catalysed by glyceraldehyde-3-phosphate dehydrogenase (NADP+): gapN (ABBFA_03020).
  2-[(2-Aminoethylcarbamoyl)methyl]-2-hydroxybutanedioate <=> 2-[(L-Alanin-3-ylcarbamoyl)methyl]-3-(2-aminoethylcarbamoyl)-2-hydroxypropanoate. ATP + 2-[(2-Aminoethylcarbamoyl)methyl]-2-hydroxybutanedioate + L-2,3-Diaminopropanoate <=> AMP + Diphosphate + 2-[(L-Alanin-3-ylcarbamoyl)methyl]-3-(2-aminoethylcarbamoyl)-2-hydroxypropanoate (R12311, EC 6.3.2.55). Catalysed by 2-[(L-alanin-3-ylcarbamoyl)methyl]-3-(2-aminoethylcarbamoyl)-2-hydroxypropanoate/diaminobutyryl-citryl-ethanolamine synthase: iucC_2 (ABBFA_01825).
  2-[(L-Alanin-3-ylcarbamoyl)methyl]-3-(2-aminoethylcarbamoyl)-2-hydroxypropanoate <=> Staphyloferrin B. ATP + 2-[(L-Alanin-3-ylcarbamoyl)methyl]-3-(2-aminoethylcarbamoyl)-2-hydroxypropanoate + 2-Oxoglutarate <=> AMP + Diphosphate + Staphyloferrin B (R12312, EC 6.3.2.56). Catalysed by staphyloferrin B/achromobactin synthase: iucC_1 (ABBFA_01824).
  Thiamin monophosphate <=> Thiamine. Thiamin monophosphate + H2O <=> Thiamine + Orthophosphate (R02135, EC 3.1.3.100). Catalysed by ribosome biogenesis GTPase / thiamine phosphate phosphatase: rsgA (ABBFA_02998).
  L-Threonine <=> 2-Oxobutanoate. L-Threonine <=> 2-Oxobutanoate + Ammonia (R00996, EC 4.3.1.19). Catalysed by threonine dehydratase: tdcB_1 (ABBFA_00676), ilvA (ABBFA_01519).
  S-Adenosyl-L-homocysteine <=> S-Ribosyl-L-homocysteine. S-Adenosyl-L-homocysteine + H2O <=> S-Ribosyl-L-homocysteine + Adenine (R00194, EC 3.2.2.9). Catalysed by adenosylhomocysteine nucleosidase: mtnN_1, mtnN_2.
  7,8-Dihydroneopterin 3'-triphosphate <=> 6-Pyruvoyltetrahydropterin. 7,8-Dihydroneopterin 3'-triphosphate <=> 6-Pyruvoyltetrahydropterin + Triphosphate (R04286, EC 4.2.3.12). Catalysed by 6-pyruvoyltetrahydropterin/6-carboxytetrahydropterin synthase: ABBFA_01886.
  Ammonia <=> L-Glutamine. ATP + L-Glutamate + Ammonia <=> ADP + Orthophosphate + L-Glutamine (R00253, EC 6.3.1.2). Catalysed by glutamine synthetase: ABBFA_01074.
  Very-long-chain acyl-CoA <=> Very-long-chain alpha-carboxyacyl-CoA. ATP + Very-long-chain acyl-CoA + HCO3- <=> ADP + Orthophosphate + Very-long-chain alpha-carboxyacyl-CoA (R13256, EC 6.4.1.-). Catalysed by acetyl-CoA/propionyl-CoA/long-chain acyl-CoA carboxylase, biotin carboxylase, biotin carboxyl carrier protein: accC_2.
  (2R)-3-Sulfolactate <=> 3-Sulfopyruvate. (2R)-3-Sulfolactate + NAD+ <=> 3-Sulfopyruvate + NADH + H+ (R07136, EC 1.1.1.37). Catalysed by malate dehydrogenase: mdh_1.
  L-Aspartate 4-semialdehyde <=> L-2,4-Diaminobutanoate. L-Glutamate + L-Aspartate 4-semialdehyde <=> 2-Oxoglutarate + L-2,4-Diaminobutanoate (R06977, EC 2.6.1.76). Catalysed by diaminobutyrate-2-oxoglutarate transaminase: dat (ABBFA_00990).
  Propanoyl-CoA <=> Propenoyl-CoA. Electron-transferring flavoprotein + Propanoyl-CoA <=> Reduced electron-transferring flavoprotein + Propenoyl-CoA (R04432, EC 1.3.8.1). Catalysed by butyryl-CoA dehydrogenase: mmgC_14.
  3-Oxopropanoate <=> Acetyl-CoA. 3-Oxopropanoate + CoA + NAD+ <=> Acetyl-CoA + CO2 + NADH + H+ (R00705, EC 1.2.1.18, 1.2.1.27). Catalysed by malonate-semialdehyde dehydrogenase (acetylating) / methylmalonate-semialdehyde dehydrogenase: mmsA_1 (ABBFA_01191), mmsA_2 (ABBFA_03385).
  3-Oxopropanoate <=> Acetyl-CoA. 3-Oxopropanoate + CoA + NADP+ <=> Acetyl-CoA + CO2 + NADPH + H+ (R00706, EC 1.2.1.18). Catalysed by malonate-semialdehyde dehydrogenase (acetylating) / methylmalonate-semialdehyde dehydrogenase: mmsA_1, mmsA_2.
  Reduced FMN <=> FMN. Reduced FMN + NAD+ <=> FMN + NADH + H+ (R05705, EC 1.5.1.36). Catalysed by flavin-dependent trigonelline monooxygenase, reductase component: hpah_3 (ABBFA_02133); 4-hydroxyphenylacetate 3-hydroxylase, reductase component: hpah_1 (ABBFA_01577).
  5-Carboxymethyl-2-hydroxymuconate <=> 5-Carboxy-2-oxohept-3-enedioate (R04379, EC 5.3.3.10). Catalysed by 5-carboxymethyl-2-hydroxymuconate isomerase: hpcD (ABBFA_01349).
  Acetoacetate <=> (R)-3-Hydroxybutanoate. (R)-3-Hydroxybutanoate + NAD+ <=> Acetoacetate + NADH + H+ (R01361, EC 1.1.1.30). Catalysed by 3-hydroxybutyrate dehydrogenase: bdhA (ABBFA_01732).
  1-Dephospho-KDO2-lipid A <=> 1-PEtN-KDO2-lipid A. Phosphatidylethanolamine + 1-Dephospho-KDO2-lipid A <=> Diacylglycerol + 1-PEtN-KDO2-lipid A (R12202, EC 2.7.8.43). Catalysed by lipid A ethanolaminephosphotransferase: eptA (ABBFA_00715).

The pathway described above: Metabolic pathways - Acinetobacter baumannii AB307-0294
KEGG pathway abb01100
